1538463.5 (emmamglass/ProbioticsAndWomensHealth): Aminobenzoate degradation
Organism: Nocardia donostiensis
8 reactions and 15 genes.
The model file names no subsystems; reactions are grouped by the subsystem or pathway that their identifiers have in BiGG, VMH, KEGG or MetaCyc, so a group may be only a fragment of its pathway.
Identifiers like bana:BARAN1_0305 are KEGG genes, often of other species, which seem to stand in for this genome's matching genes.

- Nitrobenzol + O2 + 2 H+ <=> Catechol + Nitrite in the cytosol. Nitrobenzene 1,2-Dioxygenase (EC 1.14.-.-), encoded by bana:BARAN1_0305.
- Benzamide + H2O => NH3 + Benzoate in the cytosol. Acylamide aminohydrolase (EC 3.5.1.4), encoded by sgv:B1H19_22500 or ncy:NOCYR_0399 or ncy:NOCYR_1503 or vei:Veis_0353 or sld:T261_2955 or lagg:B0E33_10030.
- PNP + NADH + O2 + H+ <=> 4-Nitrocatechol + H2O + NAD in the cytosol. 4-nitrophenol,NADH:oxygen oxidoreductase (2-hydroxylating) (EC 1.14.13.29), encoded by src:M271_49830 or rxy:Rxyl_1858.
- Thiobenzamide + NADPH + O2 + H+ <=> Thiobenzamide S-oxide + H2O + NADP in the cytosol. rxn07627 (EC 1.14.13.-), encoded by ncy:NOCYR_1241.
- Thiobenzamide S-oxide + NADPH + O2 + H+ <=> Thiobenzamide S,S-dioxide + H2O + NADP in the cytosol. rxn07628 (EC 1.14.13.-), encoded by ncy:NOCYR_1241.
- Benzoyl phosphate + H2O => Phosphate + H+ + Benzoate in the cytosol. Benzoyl phosphate phosphohydrolase (EC 3.6.1.7), encoded by noz:DMB37_10280.
- Vanillin + H2O + NAD <=> NADH + 2 H+ + Vanillate in the cytosol. vanillin:NAD oxidoreductase (EC 1.2.1.67), encoded by pstg:E8M01_18255.
- Vanillate + NADH + O2 + H+ => Protocatechuate + H2O + NAD + Formaldehyde in the cytosol. vanillate:oxygen oxidoreductase (demethylating) (EC 1.14.13.82), encoded by mpq:ABA45_16005 or rhq:IM25_17635 or bur:Bcep18194_B0419.